A KEGG organism pathway
Organism: Sulfitobacter sp. S190 (Prokaryotes > Bacteria > Alphaproteobacteria > Sulfitobacter)
Projected from a reference pathway through KEGG orthologs, so not all of it need apply to this organism.
Only part of this genome's gene assignments is listed here.

Reaction sequence 1
1) GTP => (8S)-3',8-Cyclo-7,8-dihydroguanosine 5'-triphosphate. GTP + S-Adenosyl-L-methionine + Reduced acceptor <=> (8S)-3',8-Cyclo-7,8-dihydroguanosine 5'-triphosphate + 5'-Deoxyadenosine + L-Methionine + Acceptor (R09394, EC 4.1.99.22). Catalysed by GTP 3',8-cyclase: moaA (K3756_06790).
2) (8S)-3',8-Cyclo-7,8-dihydroguanosine 5'-triphosphate => Precursor Z. (8S)-3',8-Cyclo-7,8-dihydroguanosine 5'-triphosphate + H2O <=> Precursor Z + Diphosphate (R11372, EC 4.6.1.17). Catalysed by cyclic pyranopterin monophosphate synthase: moaC (K3756_07320).
3) Precursor Z => Molybdopterin. Precursor Z + 2 Thiocarboxy-[sulfur-carrier protein] <=> Molybdopterin + 2 Sulfur-carrier protein (R09395, EC 2.8.1.12). Catalysed by molybdopterin synthase catalytic subunit: K3756_03420.
4) Molybdopterin => Adenylated molybdopterin. ATP + Molybdopterin <=> Diphosphate + Adenylated molybdopterin (R09726, EC 2.7.7.75). Catalysed by molybdopterin adenylyltransferase: moaB (K3756_03510).
5) Adenylated molybdopterin => Molybdoenzyme molybdenum cofactor. Adenylated molybdopterin + Molybdate <=> Molybdoenzyme molybdenum cofactor + AMP + H2O (R09735, EC 2.10.1.1). Catalysed by molybdopterin molybdotransferase: K3756_03590, K3756_07315.

Reaction sequence 2 (genes listed for only part of it)
1) GTP => Formamidopyrimidine nucleoside triphosphate. GTP + H2O <=> Formamidopyrimidine nucleoside triphosphate (R00428, EC 3.5.4.16). Catalysed by GTP cyclohydrolase IB: folE2 (K3756_11915).
2) Formamidopyrimidine nucleoside triphosphate => 2,5-Diaminopyrimidine nucleoside triphosphate. Formamidopyrimidine nucleoside triphosphate + H2O <=> 2,5-Diaminopyrimidine nucleoside triphosphate + Formate (R05046, EC 3.5.4.16). Catalysed by GTP cyclohydrolase IB: folE2.
3) 2,5-Diaminopyrimidine nucleoside triphosphate <=> 2,5-Diamino-6-(5'-triphosphoryl-3',4'-trihydroxy-2'-oxopentyl)-amino-4-oxopyrimidine (R05048, EC 3.5.4.16). Catalysed by GTP cyclohydrolase IB: folE2.
4) 2,5-Diamino-6-(5'-triphosphoryl-3',4'-trihydroxy-2'-oxopentyl)-amino-4-oxopyrimidine => 7,8-Dihydroneopterin 3'-triphosphate. 7,8-Dihydroneopterin 3'-triphosphate + H2O <=> 2,5-Diamino-6-(5'-triphosphoryl-3',4'-trihydroxy-2'-oxopentyl)-amino-4-oxopyrimidine (R04639, EC 3.5.4.16). Catalysed by GTP cyclohydrolase IB: folE2.
5) 7,8-Dihydroneopterin 3'-triphosphate => Dihydroneopterin phosphate. Reaction R04638.
6) Dihydroneopterin phosphate => 7,8-Dihydroneopterin. Reaction R04621.
7) 7,8-Dihydroneopterin => 6-(Hydroxymethyl)-7,8-dihydropterin. 7,8-Dihydroneopterin <=> Glycolaldehyde + 6-(Hydroxymethyl)-7,8-dihydropterin (R03504, EC 4.1.2.25). Catalysed by 7,8-dihydroneopterin aldolase/epimerase/oxygenase: K3756_11855.
8) 6-(Hydroxymethyl)-7,8-dihydropterin => 6-Hydroxymethyl-7,8-dihydropterin diphosphate. ATP + 6-(Hydroxymethyl)-7,8-dihydropterin <=> AMP + 6-Hydroxymethyl-7,8-dihydropterin diphosphate (R03503, EC 2.7.6.3). Catalysed by 2-amino-4-hydroxy-6-hydroxymethyldihydropteridine diphosphokinase: folK (K3756_02545).
9) From the product of step 7: 6-(Hydroxymethyl)-7,8-dihydropterin => Dihydropteroate. 6-(Hydroxymethyl)-7,8-dihydropterin + 4-Aminobenzoate <=> Dihydropteroate + H2O (R03066, EC 2.5.1.15). Catalysed by dihydropteroate synthase: folP (K3756_11850).
10) From the product of step 8: 6-Hydroxymethyl-7,8-dihydropterin diphosphate => Dihydropteroate. 6-Hydroxymethyl-7,8-dihydropterin diphosphate + 4-Aminobenzoate <=> Diphosphate + Dihydropteroate (R03067, EC 2.5.1.15). Catalysed by dihydropteroate synthase: folP.
11) Dihydropteroate => Dihydrofolate. ATP + Dihydropteroate + L-Glutamate <=> ADP + Orthophosphate + Dihydrofolate (R02237, EC 6.3.2.12, 6.3.2.17). Catalysed by dihydrofolate synthase / folylpolyglutamate synthase: K3756_16755.
12) Dihydrofolate <=> Tetrahydrofolate. Reaction R00936 or R00939.

Further reactions
  GTP => 2,5-Diamino-6-(5-phospho-D-ribosylamino)pyrimidin-4(3H)-one. GTP + 4 H2O <=> Formate + 2,5-Diamino-6-(5-phospho-D-ribosylamino)pyrimidin-4(3H)-one + 2 Orthophosphate (R00425, EC 3.5.4.25). Catalysed by GTP cyclohydrolase II: ribA (K3756_16485); 3,4-dihydroxy 2-butanone 4-phosphate synthase / GTP cyclohydrolase II: ribB (K3756_06120).
  7,8-Dihydroneopterin => 7,8-Dihydroxanthopterin. 7,8-Dihydroneopterin + Oxygen <=> 7,8-Dihydroxanthopterin + Formate + Glycolaldehyde (R11037, EC 1.13.11.81). Catalysed by 7,8-dihydroneopterin aldolase/epimerase/oxygenase: K3756_11855.
  7,8-Dihydroneopterin <=> 7,8-Dihydromonapterin (R11073, EC 5.1.99.8). Catalysed by 7,8-dihydroneopterin aldolase/epimerase/oxygenase: K3756_11855.
  Tetrahydrofolate <=> THF-L-glutamate. ATP + Tetrahydrofolate + L-Glutamate <=> ADP + Orthophosphate + THF-L-glutamate (R00942, EC 6.3.2.17). Catalysed by dihydrofolate synthase / folylpolyglutamate synthase: K3756_16755.
  4a-Hydroxytetrahydrobiopterin => Dihydrobiopterin. 4a-Hydroxytetrahydrobiopterin <=> Dihydrobiopterin + H2O (R04734, EC 4.2.1.96). Catalysed by 4a-hydroxytetrahydrobiopterin dehydratase: K3756_01630.
  Molybdoenzyme molybdenum cofactor => Guanylyl molybdenum cofactor. Molybdoenzyme molybdenum cofactor + GTP <=> Guanylyl molybdenum cofactor + Diphosphate (R11581, EC 2.7.7.77). Catalysed by molybdenum cofactor guanylyltransferase: mobA (K3756_03580).
  THF-polyglutamate <=> THF-polyglutamate. ATP + THF-polyglutamate(n) + L-Glutamate <=> ADP + Orthophosphate + THF-polyglutamate(n+1) (R04241, EC 6.3.2.17). Catalysed by dihydrofolate synthase / folylpolyglutamate synthase: K3756_16755.

The pathway described above: Folate biosynthesis - Sulfitobacter sp. S190
KEGG pathway susq00790
Class: Metabolism > Metabolism of cofactors and vitamins

Modules complete in this genome
  Molybdenum cofactor biosynthesis, GTP => molybdenum cofactor (M00880)
